Ochrobactrum_A_rhizosphaerae_MAG_01_testmultiplegenomes (TheMEMOLab/SalmonMicrobialGenomeAtlas_SMGA): Glycerolipid metabolism
Organism: an organism or community that the file does not name
5 reactions and 14 genes.
The model file names no subsystems; reactions are grouped by the subsystem or pathway that their identifiers have in BiGG, VMH, KEGG or MetaCyc, so a group may be only a fragment of its pathway.

- ATP + Glycerol => H+ + ADP + Glycerol 3-phosphate in the cytosol. ATP glycerol 3 phosphotransferase (EC 2.7.1.30), encoded by Ochrobactrum_A_rhizosphaerae_MAG_01__testmultiplegenomes.RAST.CDS.2402 or Ochrobactrum_A_rhizosphaerae_MAG_01__testmultiplegenomes.RAST.CDS.322.
- Nicotinamide adenine dinucleotide + Glycerol <=> H+ + Nicotinamide adenine dinucleotide - reduced + Dihydroxyacetone in the cytosol. glycerol NAD plus 2 oxidoreductase (EC 1.1.1.6), encoded by Ochrobactrum_A_rhizosphaerae_MAG_01__testmultiplegenomes.RAST.CDS.3645 or Ochrobactrum_A_rhizosphaerae_MAG_01__testmultiplegenomes.RAST.CDS.3632.
- ATP + Dihydroxyacetone => H+ + ADP + Dihydroxyacetone phosphate in the cytosol. ATP glycerone phosphotransferase (EC 2.7.1.29), encoded by Ochrobactrum_A_rhizosphaerae_MAG_01__testmultiplegenomes.RAST.CDS.1004.
- Nicotinamide adenine dinucleotide + Glycerol <=> H+ + Nicotinamide adenine dinucleotide - reduced + D-Glyceraldehyde in the cytosol. Glycerol NAD plus oxidoreductase (EC 1.1.1.-, 1.1.1.1, 1.1.1.21), encoded by Ochrobactrum_A_rhizosphaerae_MAG_01__testmultiplegenomes.RAST.CDS.3350 or Ochrobactrum_A_rhizosphaerae_MAG_01__testmultiplegenomes.RAST.CDS.268 or Ochrobactrum_A_rhizosphaerae_MAG_01__testmultiplegenomes.RAST.CDS.531 or Ochrobactrum_A_rhizosphaerae_MAG_01__testmultiplegenomes.RAST.CDS.2715.
- H2O + Nicotinamide adenine dinucleotide + D-Glyceraldehyde => 2 H+ + Nicotinamide adenine dinucleotide - reduced + glyc_R in the cytosol. D Glyceraldehyde NAD plus oxidoreductase (EC 1.2.1.3), encoded by Ochrobactrum_A_rhizosphaerae_MAG_01__testmultiplegenomes.RAST.CDS.2794 or Ochrobactrum_A_rhizosphaerae_MAG_01__testmultiplegenomes.RAST.CDS.2714 or Ochrobactrum_A_rhizosphaerae_MAG_01__testmultiplegenomes.RAST.CDS.679 or Ochrobactrum_A_rhizosphaerae_MAG_01__testmultiplegenomes.RAST.CDS.4109 or Ochrobactrum_A_rhizosphaerae_MAG_01__testmultiplegenomes.RAST.CDS.269.

Genes: Ochrobactrum_A_rhizosphaerae_MAG_01__testmultiplegenomes.RAST.CDS.2402, Ochrobactrum_A_rhizosphaerae_MAG_01__testmultiplegenomes.RAST.CDS.322, Ochrobactrum_A_rhizosphaerae_MAG_01__testmultiplegenomes.RAST.CDS.1004, Ochrobactrum_A_rhizosphaerae_MAG_01__testmultiplegenomes.RAST.CDS.3645, Ochrobactrum_A_rhizosphaerae_MAG_01__testmultiplegenomes.RAST.CDS.3632, Ochrobactrum_A_rhizosphaerae_MAG_01__testmultiplegenomes.RAST.CDS.3350, Ochrobactrum_A_rhizosphaerae_MAG_01__testmultiplegenomes.RAST.CDS.268, Ochrobactrum_A_rhizosphaerae_MAG_01__testmultiplegenomes.RAST.CDS.531, Ochrobactrum_A_rhizosphaerae_MAG_01__testmultiplegenomes.RAST.CDS.2715, Ochrobactrum_A_rhizosphaerae_MAG_01__testmultiplegenomes.RAST.CDS.2794, Ochrobactrum_A_rhizosphaerae_MAG_01__testmultiplegenomes.RAST.CDS.2714, Ochrobactrum_A_rhizosphaerae_MAG_01__testmultiplegenomes.RAST.CDS.679, Ochrobactrum_A_rhizosphaerae_MAG_01__testmultiplegenomes.RAST.CDS.4109, Ochrobactrum_A_rhizosphaerae_MAG_01__testmultiplegenomes.RAST.CDS.269